output_orthofinder_from_IAI1 (PaulineGHG/aucomana): peptidoglycan recycling II
Organism: an organism or community that the file does not name
5 reactions and 8 genes.

reaction | equation | compartment | EC | gene rule | PMID
N-acetylmuramoyl-l-alanine amidase I | GlcNAc-1,6-anhMurNAc-L-Ala-γ-D-Glu-DAP-D-Ala + H2O => N-acetyl-β-D-glucosamine-1,6-anhydro-N-acetyl-β-D-muramate + L-alanyl-γ-D-glutamyl-meso-2,6-diaminopimeloyl-D-alanine | cytosol | - | (EcHS_A4411) or (EcHS_A0114) or (EcHS_A2572) or (EcHS_A2963) | -
beta N-acetyl-glucosaminidase | N-acetyl-β-D-glucosamine-1,6-anhydro-N-acetyl-β-D-muramate + H2O => N-acetyl-β-D-glucosamine + 1,6-anhydro-N-acetyl-β-muramate | cytosol | - | EcHS_A1230 | -
anhydro-N-acetylmuramic acid kinase | 1,6-anhydro-N-acetyl-β-muramate + ATP + H2O => H+ + N-acetyl-D-muramate 6-phosphate + ADP | cytosol | - | EcHS_A1716 | -
L,D-carboxypeptidase A | L-alanyl-γ-D-glutamyl-meso-2,6-diaminopimeloyl-D-alanine + H2O => L-alanyl-γ-D-glutamyl-meso-diaminopimelate + D-alanine | cytosol | - | EcHS_A1296 | -
UDP-N-acetylmuramate:L-alanyl-gamma-D-glutamyl- meso-diaminopimelate ligase | UDP-N-acetyl-α-D-muramate + L-alanyl-γ-D-glutamyl-meso-diaminopimelate + ATP => H+ + UDP-N-acetyl-α-D-muramoyl-L-alanyl-γ-D-glutamyl-meso-2,6-diaminopimelate + ADP + phosphate | cytosol | - | EcHS_A4486 | -

Genes: EcHS_A4486, EcHS_A1716, EcHS_A4411, EcHS_A0114, EcHS_A2572, EcHS_A2963, EcHS_A1230, EcHS_A1296